AGORA2 Streptococcus constellatus subsp constellatus SK53: Alanine and aspartate metabolism
Organism: Streptococcus constellatus subsp constellatus SK53
7 reactions and 7 genes.

1. L-alanine dehydrogenase, EC 1.4.1.1
   L-alanine + Water + Nicotinamide adenine dinucleotide → proton + Nicotinamide adenine dinucleotide - reduced + Ammonium + Pyruvate  (cytosol)
   Genes: 1095730.3.341.peg

2. Alanine Racemase, EC 5.1.1.1
   L-alanine ⇌ D-alanine  (cytosol)
   Genes: 1095730.3.1211.peg

3. D-alanine--D-alanine ligase (EC 6.3.2.4)
   2 D-alanine + ATP → ADP + D-Alanyl-D-alanine + proton + hydrogenphosphate  (cytosol)

4. Argininosuccinate Lyase, EC 4.3.2.1
   N(omega)-(L-Arginino)succinate ⇌ L-arginine + Fumarate  (cytosol)
   Genes: 1095730.3.1393_25.peg

5. N-Acetyl-L-Aspartate Amidohydrolase, EC 3.5.1.15
   N-acetyl-L-aspartate(2-) + Water → Acetate + L-aspartate  (cytosol)
   Genes: g.24158.CDS.1373

6. Aspartate Transaminase, EC 2.6.1.1
   2-Oxoglutarate + L-aspartate ⇌ L-glutamate + Oxaloacetate  (cytosol)
   Genes: 1095730.3.70.peg

7. L-Asparagine Amidohydrolase / Cyanoamino Acid Metabolism / Nitrogen Metabolism Ec:3.5.1.1 Ec:3.5.1.38
   L-asparagine + Water → L-aspartate + Ammonium  (cytosol)
   Genes: 1095730.3.1208_15.peg or 1095730.3.1209_15.peg